A KEGG organism pathway
Organism: Vibrio aquimaris (Prokaryotes > Bacteria > other Gammaproteobacteria > Vibrio)
Genes are placed on KEGG's reference pathway by orthology. The organism may not use every step.
Only part of this genome's gene assignments is listed here.

## Reactions
Acetaldehyde => Acetyl-CoA. Acetaldehyde + CoA + NAD+ <=> Acetyl-CoA + NADH + H+ (R00228, EC 1.2.1.10). Catalysed by acetaldehyde dehydrogenase / alcohol dehydrogenase: adhE2 (FIV01_05065).
5-Carboxymethyl-2-hydroxymuconate <=> 5-Carboxy-2-oxohept-3-enedioate (R04379, EC 5.3.3.10). Catalysed by 5-carboxymethyl-2-hydroxymuconate isomerase: FIV01_01255.
Phenol => 4-Hydroxybenzoate. 4-Hydroxybenzoate <=> Phenol + CO2 (R01238, EC 4.1.1.61). Catalysed by flavin prenyltransferase: FIV01_01655.
1-Hydroxymethylnaphthalene => 1-Naphthaldehyde. 1-Hydroxymethylnaphthalene + NAD+ <=> 1-Naphthaldehyde + NADH + H+ (R06917, EC 1.1.1.1). Catalysed by S-(hydroxymethyl)glutathione dehydrogenase / alcohol dehydrogenase: frmA (FIV01_20050); acetaldehyde dehydrogenase / alcohol dehydrogenase: adhE2.
(2-Naphthyl)methanol => 2-Naphthaldehyde. (2-Naphthyl)methanol + NAD+ <=> 2-Naphthaldehyde + NADH + H+ (R06927, EC 1.1.1.1). Catalysed by S-(hydroxymethyl)glutathione dehydrogenase / alcohol dehydrogenase: frmA; acetaldehyde dehydrogenase / alcohol dehydrogenase: adhE2.

This pathway is Degradation of aromatic compounds - Vibrio aquimaris.
KEGG pathway vaq01220
Class: Pathway map

Microorganisms are known to be capable of degrading diverse chemical substances including man-made chemicals in the environment that are mostly aromatic compounds. This diagram illustrates combination patterns of reaction modules for biodegradation of aromatic compounds, consisting of three main types of ring dihydroxylation modules, followed by meta- or ortho-cleavage modules, together with an optional preprocessing module for converting methyl group to carboxyl group on the aromatic ring.
